One subsystem of (lab-lplawcfs1)-(Lactobacillus_plantarum_WCFS1_includingChargeChemForm).seqplus (SystemsBioinformatics/metadraft), a genome-scale metabolic model of Lactiplantibacillus plantarum WCFS1: 31 reactions and 15 genes.
The model file names no subsystems; reactions are grouped by the subsystem or pathway that their identifiers have in BiGG, VMH, KEGG or MetaCyc, so a group may be only a fragment of its pathway.

1. guanine transport in via proton symport
   H [extra_organism] + Guanine [extra_organism] => Guanine [cytosol] + H [cytosol]
   Genes: lp_0848 or lp_3374

2. mannitol transport in via proton symport
   D Mannitol [extra_organism] + H [extra_organism] <=> D Mannitol [cytosol] + H [cytosol]
   Genes: PROTEIN_ASSOCIATION: SUBSYSTEM: S_Carbohydrate_MetabolismPROTEIN_CLASS:

3. O2 transport in via diffusion
   O2 [extra_organism] <=> O2 [cytosol]
   Genes: PROTEIN_ASSOCIATION: SUBSYSTEM: S_TransportPROTEIN_CLASS:

4. L proline transport in via proton symport
   L Proline [extra_organism] + H [extra_organism] => H [cytosol] + L Proline [cytosol]
   Genes: PROTEIN_ASSOCIATION: SUBSYSTEM: S_TransportPROTEIN_CLASS:

5. glycine transport in via proton symport
   Glycine [extra_organism] + H [extra_organism] => H [cytosol] + Glycine [cytosol]
   Genes: PROTEIN_ASSOCIATION: SUBSYSTEM: S_TransportPROTEIN_CLASS:

6. L aspartate transport in via proton symport
   L Aspartate [extra_organism] + H [extra_organism] <=> H [cytosol] + L Aspartate [cytosol]
   Genes: PROTEIN_ASSOCIATION: SUBSYSTEM: S_TransportPROTEIN_CLASS:

7. L aspartate transport in via proton symport
   L Aspartate [extra_organism] + H [extra_organism] => H [cytosol] + L Aspartate [cytosol]
   Genes: PROTEIN_ASSOCIATION: SUBSYSTEM: S_TransportPROTEIN_CLASS:

8. L arabinoase extracellular transport
   L Arabinose [extra_organism] <=> L Arabinose [cytosol]
   Genes: lp_3557

9. CO2 transport out via diffusion
   CO2 [extra_organism] <=> CO2 [cytosol]
   Genes: PROTEIN_ASSOCIATION: SUBSYSTEM: S_TransportPROTEIN_CLASS:

10. cytosine transport inout via proton symporter
   H [extra_organism] + Cytosine [extra_organism] <=> Cytosine [cytosol] + H [cytosol]
   Genes: lp_3374

11. L lactate reversible transport via proton symport
   L Lactate [extra_organism] + H [extra_organism] <=> L Lactate [cytosol] + H [cytosol]
   Genes: lp_1814

12. hypoxanthine transport in via proton symport
   H [extra_organism] + Hypoxanthine [extra_organism] => H [cytosol] + Hypoxanthine [cytosol]
   Genes: lp_0848

13. glycolate transport via proton symport reversible
   H [extra_organism] + Glycolate [extra_organism] <=> Glycolate [cytosol] + H [cytosol]
   Genes: PROTEIN_ASSOCIATION: SUBSYSTEM: S_TransportPROTEIN_CLASS:

14. L glutamate transport in via proton symport
   H [extra_organism] + L Glutamate [extra_organism] => L Glutamate [cytosol] + H [cytosol]
   Genes: lp_2818

15. acetaldehyde reversible transport
   Acetaldehyde [extra_organism] <=> Acetaldehyde [cytosol]
   Genes: PROTEIN_ASSOCIATION: SUBSYSTEM: S_TransportPROTEIN_CLASS:

16. L alanine transport in via proton symport
   L Alanine [extra_organism] + H [extra_organism] => L Alanine [cytosol] + H [cytosol]
   Genes: PROTEIN_ASSOCIATION: SUBSYSTEM: S_TransportPROTEIN_CLASS:

17. indolelactate diffusion
   Indolelactate [cytosol] => Indolelactate [extra_organism]
   Genes: PROTEIN_ASSOCIATION: SUBSYSTEM: S_Amino_Acid_MetabolismPROTEIN_CLASS:

18. ribose transport in via proton symporter
   H [extra_organism] + D Ribose [extra_organism] => D Ribose [cytosol] + H [cytosol]
   Genes: lp_3658

19. melibiose transport in via symport
   Melibiose [extra_organism] + H [extra_organism] => H [cytosol] + Melibiose [cytosol]
   Genes: lp_3486

20. Biotin uptake
   H [extra_organism] + Biotin [extra_organism] => Biotin [cytosol] + H [cytosol]
   Genes: PROTEIN_ASSOCIATION: SUBSYSTEM: S_TransportPROTEIN_CLASS:

21. maltose transport in via proton symport
   Maltose [extra_organism] + H [extra_organism] => H [cytosol] + Maltose [cytosol]
   Genes: lp_1729

22. R R butanediol transport inout via diffusion reversible
   R R 2 3 Butanediol [cytosol] <=> R R 2 3 Butanediol [extra_organism]
   Genes: PROTEIN_ASSOCIATION: SUBSYSTEM: S_TransportPROTEIN_CLASS:

23. phenylacetaldehyde transport
   Phenylacetaldehyde [cytosol] <=> Phenylacetaldehyde [extra_organism]
   Genes: PROTEIN_ASSOCIATION: SUBSYSTEM: S_TransportPROTEIN_CLASS:

24. pyruvate reversible transport via proton symport
   H [extra_organism] + Pyruvate [extra_organism] <=> Pyruvate [cytosol] + H [cytosol]
   Genes: PROTEIN_ASSOCIATION: SUBSYSTEM: S_TransportPROTEIN_CLASS:

25. adenine transport via proton symport reversible
   H [extra_organism] + Adenine [extra_organism] <=> Adenine [cytosol] + H [cytosol]
   Genes: lp_3374

26. L histidine transport in via proton symport
   L Histidine [extra_organism] + H [extra_organism] => H [cytosol] + L Histidine [cytosol]
   Genes: PROTEIN_ASSOCIATION: SUBSYSTEM: S_TransportPROTEIN_CLASS:

27. Nicotinic acid uptake
   Nicotinate [extra_organism] => Nicotinate [cytosol]
   Genes: PROTEIN_ASSOCIATION: SUBSYSTEM: S_TransportPROTEIN_CLASS:

28. D lactate transport via proton symport
   D Lactate [extra_organism] + H [extra_organism] <=> D Lactate [cytosol] + H [cytosol]
   Genes: lp_1814

29. L fucose transport via proton symport
   H [extra_organism] + L Fucose [extra_organism] <=> L Fucose [cytosol] + H [cytosol]
   Genes: lp_0498

30. Pantothenate reversible transport via proton symport
   R Pantothenate [extra_organism] + H [extra_organism] <=> R Pantothenate [cytosol] + H [cytosol]
   Genes: PROTEIN_ASSOCIATION: SUBSYSTEM: S_TransportPROTEIN_CLASS:

31. D sorbitol transport in via proton symport
   H [extra_organism] + D Sorbitol [extra_organism] <=> H [cytosol] + D Sorbitol [cytosol]
   Genes: PROTEIN_ASSOCIATION: SUBSYSTEM: S_PROTEIN_CLASS:

Subsystem: Transport, extracellular